One subsystem of bin_018 (David-Lee86/min-com-choc), a genome-scale metabolic model of an organism or community that the file does not name: 4 reactions and 6 genes.

1. 5'-deoxyadenosine nuclosidase
   5'-deoxyadenosine + H2O → 5-deoxy-D-ribose + adenine  (cytosol)
   Genes: bin_018_contig202_7696_8307_-

2. RXN-21317
   ATP + 5-deoxy-D-ribose → ADP + 5-deoxy-α-D-ribose 1-phosphate + H+  (cytosol)
   Genes: (bin_018_contig120_21223_21555_+) or (bin_018_contig120_22064_22354_+) or (bin_018_contig120_21581_21796_+)

3. RXN-21315
   5-deoxy-α-D-ribose 1-phosphate ⇌ 5-deoxy-D-ribulose 1-phosphate  (cytosol)
   Genes: (bin_018_contig162_1_621_-) or (bin_018_contig162_630_851_-)

4. RXN-21316
   5-deoxy-D-ribulose 1-phosphate ⇌ glycerone phosphate + acetaldehyde  (cytosol)

Genes: bin_018_contig162_1_621_-, bin_018_contig162_630_851_-, bin_018_contig202_7696_8307_-, bin_018_contig120_21223_21555_+, bin_018_contig120_22064_22354_+, bin_018_contig120_21581_21796_+

Subsystem: 5'-deoxyadenosine degradation II